Cardiolipin Biosynthesis CL(i-14:0/17:0/18:0/21:0) (PW323124)

Organism: Mus musculus
Category: Metabolic
Propagated by homology from PW239151

Summary:
Cardiolipin (CL) is an important component of the inner mitochondrial membrane where it constitutes about 20% of the total lipid composition. It is essential for the optimal function of numerous enzymes that are involved in mitochondrial energy metabolism (Wikipedia). Cardiolipin biosynthesis occurs mainly in the mitochondria, but there also exists an alternative synthesis route for CDP-diacylglycerol that takes place in the endoplasmic reticulum. This second route may supplement this pathway. All membrane-localized enzymes are coloured dark green in the image. First, dihydroxyacetone phosphate (or glycerone phosphate) from glycolysis is used by the cytosolic enzyme glycerol-3-phosphate dehydrogenase [NAD(+)] to synthesize sn-glycerol 3-phosphate. Second, the mitochondrial outer membrane enzyme glycerol-3-phosphate acyltransferase esterifies an acyl-group to the sn-1 position of sn-glycerol 3-phosphate to form 1-acyl-sn-glycerol 3-phosphate (lysophosphatidic acid or LPA). Third, the enzyme 1-acyl-sn-glycerol-3-phosphate acyltransferase converts LPA into phosphatidic acid (PA or 1,2-diacyl-sn-glycerol 3-phosphate) by esterifying an acyl-group to the sn-2 position of the glycerol backbone. PA is then transferred to the inner mitochondrial membrane to continue cardiolipin synthesis. Fourth, magnesium-dependent phosphatidate cytidylyltransferase catalyzes the conversion of PA into CDP-diacylglycerol. Fifth, CDP-diacylglycerol--glycerol-3-phosphate 3-phosphatidyltransferase synthesizes phosphatidylglycerophosphate (PGP). Sixth, phosphatidylglycerophosphatase and protein-tyrosine phosphatase dephosphorylates PGP to form phosphatidylglycerol (PG). Last, cardiolipin synthase catalyzes the synthesis of cardiolipin by transferring a phosphatidyl group from a second CDP-diacylglycerol to PG. It requires a divalent metal cation cofactor.

Proteins:
Glycerol-3-phosphate dehydrogenase [NAD(+)], cytoplasmic (Gpd1, P13707); Glycerol-3-phosphate dehydrogenase [NAD(+)], cytoplasmic (Gpd1, Q5DTS5); 1-Acyl-sn-glycerol-3-phosphate acyltransferase epsilon (Agpat5, Q9D1E8); 1-acyl-sn-glycerol-3-phosphate acyltransferase epsilon (Agpat5, Q8CGN6); Phosphatidate cytidylyltransferase 2 (Cds2, Q99L43); Phosphatidate cytidylyltransferase 2 (Cds2, Q6NSU1); CDP-diacylglycerol--glycerol-3-phosphate 3-phosphatidyltransferase, mitochondrial (Pgs1, Q8BHF7); CDP-diacylglycerol--glycerol-3-phosphate 3-phosphatidyltransferase, mitochondrial (Pgs1, Q8R4R7); Phosphatidylglycerophosphatase and protein-tyrosine phosphatase 1 (Ptpmt1, Q66GT5); Phosphatidylglycerophosphatase and protein-tyrosine phosphatase 1 (Ptpmt1, Q9D622); Glycerol-3-phosphate acyltransferase; Cardiolipin synthase

Genes in the diagram:
Gpam, Crls1

Metabolites:
Coenzyme A; Cytidine monophosphate; Cytidine triphosphate; Dihydroxyacetone phosphate; Glycerol 3-phosphate; Heptadecanoyl-CoA; Hydrogen Ion; Isotetradecanoyl-CoA; LysoPA(i-14:0/0:0); NAD; NADH; PG(16:0/16:0); Phosphate; Pyrophosphate; Water

Reactions among these elements:
1. Dihydroxyacetone phosphate + NADH => Glycerol 3-phosphate + NAD; catalyst: Glycerol-3-phosphate dehydrogenase [NAD(+)], cytoplasmic (Gpd1)
2. Isotetradecanoyl-CoA + Glycerol 3-phosphate => Coenzyme A + LysoPA(i-14:0/0:0); catalyst: Glycerol-3-phosphate acyltransferase